AGORA2 Helicobacter pylori R038b: Unassigned
Organism: Helicobacter pylori R038b
4 reactions and 3 genes.
Reactions are grouped by the subsystem they have in other AGORA2 strains.

reaction | equation | compartment | EC | gene rule | PMID
Propanoate:CoA ligase (AMP-forming) irreversible | ATP + proton + Propionate => Propinol adenylate + Diphosphate | cytoplasm | - | WP_001175435.1 or OUM_RS04835 | -
Propinol Adenylate:Coa Ligase (AMP-Forming) Ec:6.2.1.17 Ec:6.2.1.1 | Propinol adenylate + Coenzyme A <=> AMP + proton + Propanoyl-CoA | cytoplasm | 6.2.1.17 | OUM_RS04835 or WP_001175435.1 | -
Isocitrate:NADP+ Oxidoreductase (Decarboxylating) Ec:1.1.1.42 | Isocitrate + Nicotinamide adenine dinucleotide phosphate <=> oxalatosuccinate(3-) + proton + Nicotinamide adenine dinucleotide phosphate - reduced | cytoplasm | 1.1.1.42 | OUM_RS03045 | -
Oxalosuccinate:NADP+ Oxidoreductase (Decarboxylating) Ec:1.1.1.42 | oxalatosuccinate(3-) + proton => 2-Oxoglutarate + Carbon dioxide | cytoplasm | 1.1.1.42 | OUM_RS03045 | -